KBase model GCF_000023845.1: genome-scale metabolic model of Cryptobacterium curtum DSM 15641

The model has 844 reactions, 829 metabolites and 400 genes. Metabolites by compartment: cytosol 764, extracellular space 65.
The model file names no subsystems; reactions are grouped by the subsystem or pathway that their identifiers have in BiGG, VMH, KEGG or MetaCyc, so a group may be only a fragment of its pathway.

Subsystems (reactions, genes):
- Reactions with no subsystem: 204, 133
- Glycerophospholipid metabolism: 89, 11
- Exchange and demand reactions: 66, 0
- Transport: 48, 27
- Purine metabolism: 43, 23
- Pyrimidine metabolism: 25, 20
- Fatty acid biosynthesis: 20, 10
- Porphyrin and chlorophyll metabolism: 19, 10
- Phenylalanine, tyrosine and tryptophan biosynthesis: 16, 12
- Ubiquinone and other terpenoid-quinone biosynthesis: 14, 6
- Glycine, serine and threonine metabolism: 13, 8
- Oxidative Phosphorylation: 12, 17
- Terpenoid backbone biosynthesis: 12, 6
- Pantothenate and CoA biosynthesis: 11, 7
- Folate biosynthesis: 10, 3
- Cysteine and methionine metabolism: 10, 7
- Glycolysis / Gluconeogenesis: 10, 10
- Amino sugar and nucleotide sugar metabolism: 10, 8
- Nicotinate and nicotinamide metabolism: 10, 6
- Transport, Inner Membrane: 9, 10
- Riboflavin metabolism: 9, 1
- Histidine metabolism: 9, 1
- Valine, leucine and isoleucine biosynthesis: 8, 6
- Peptidoglycan biosynthesis: 7, 4
- Thiamine metabolism: 7, 5
- Inorganic Ion Transport and Metabolism: 7, 11
- Arginine and proline metabolism: 7, 5
- Pentose phosphate pathway: 7, 7
- Fatty acid elongation: 6, 1
- Vitamin B6 metabolism: 6, 5
- One carbon pool by folate: 6, 4
- Alanine, aspartate and glutamate metabolism: 6, 6
- Lysine biosynthesis: 6, 3
- Cofactor and Prosthetic Group Biosynthesis: 5, 3
- Propanoate metabolism: 5, 3
- Pyruvate metabolism: 5, 3
- Valine, leucine and isoleucine degradation: 4, 3
- Citrate cycle (TCA cycle): 4, 3
- Glyoxylate and dicarboxylate metabolism: 4, 5
- Methane metabolism: 3, 2
- D-Glutamine and D-glutamate metabolism: 3, 2
- Glutathione metabolism: 3, 3
- Benzoate degradation: 2, 2
- Transport, extracellular: 2, 1
- Taurine and hypotaurine metabolism: 2, 2
- Transport, Vacuolar: 2, 1
- Fatty Acid Degradation: 2, 1
- superpathway of chorismate metabolism: 2, 1
- Lysine degradation: 2, 1
- Galactose metabolism: 2, 2
- Citric Acid Cycle: 2, 10
- Butanoate metabolism: 2, 3
- Phenylalanine metabolism: 2, 2
- adenosylcobalamin biosynthesis II (aerobic): 2, 1
- D-Alanine metabolism: 2, 1
- Nitrogen metabolism: 2, 1
- long-chain fatty acid activation: 2, 2
- Valine, leucine, and isoleucine metabolism: 2, 1
- beta-Alanine metabolism: 2, 0
- S-adenosyl-L-methionine cycle I: 1, 1
- (aminomethyl)phosphonate degradation: 1, 1
- Cysteine Metabolism: 1, 2
- Purine and Pyrimidine Biosynthesis: 1, 2
- superpathway of phospholipid biosynthesis I (bacteria): 1, 2
- Peptidoglycan Metabolism: 1, 1
- Pentose and glucuronate interconversions: 1, 1
- rubber biosynthesis: 1, 1
- molybdenum cofactor biosynthesis: 1, 1
- ATP biosynthesis: 1, 4
- Starch and sucrose metabolism: 1, 1
- aerobic respiration I (cytochrome c): 1, 10
- Selenocompound metabolism: 1, 1
- Glycerolipid metabolism: 1, 1
- L-methionine salvage from L-homocysteine: 1, 1
- Carbon fixation in photosynthetic organisms: 1, 2
- Central Metabolism: 1, 4
- Carbon fixation pathways in prokaryotes: 1, 10
- Channel-type facilitator: 1, 3
- Nucleotide Metabolism: 1, 1
- arsenic detoxification (mammals): 1, 1
- superpathway of histidine, purine, and pyrimidine biosynthesis: 1, 2
- Fatty acid activation: 1, 2
- enterobacterial common antigen biosynthesis: 1, 0
- Synthesis and degradation of ketone bodies: 1, 0
- Toluene degradation: 1, 0
- Teichoic acid biosynthesis: 1, 0
- L-lysine biosynthesis I: 1, 0
- poly(ribitol phosphate) wall teichoic acid biosynthesis I (B. subtilis): 1, 0
- L-isoleucine degradation I: 1, 0
- L-leucine degradation I: 1, 0
- Proline Metabolism: 1, 0

Biomass reaction GramPositiveBiomass auto biomass: 41.2914 ATP + 0.00793966 NAD + 0.00793966 NADP + 0.00793966 CoA + 0.00793966 FAD + 0.00793966 Pyridoxal phosphate + 0.00793966 S-Adenosyl-L-methionine + 0.261005 L-Glutamate + 0.00793966 Heme + 0.00793966 Mn2+ + 0.409331 Glycine + 0.00793966 Zn2+ + 0.267561 L-Alanine + 0.0424026 GTP + 0.323695 L-Lysine + 0.148326 L-Aspartate + 0.00793966 GSH + 0.00793966 Sulfate + 0.193398 L-Arginine + 0.0261242 CTP + 0.261005 L-Glutamine + 0.216753 L-Serine + 0.00793966 TPP + 0.00793966 Cu2+ + 0.113498 L-Methionine + 0.0282247 UTP + 0.00793966 Ca2+ + 0.0544956 L-Tryptophan + 0.176189 L-Phenylalanine + 41.257 H+ + 0.11104 L-Tyrosine + 0.056954 L-Cysteine + 0.00793966 Tetrahydrofolate + 0.00793966 Cl- + 0.34746 L-Leucine + 0.0131947 dATP + 0.00793966 Putrescine + 0.0819482 L-Histidine + 0.161028 L-Proline + 0.148326 L-Asparagine + 0.00793966 Co2+ + 0.307716 L-Valine + 0.186842 L-Threonine + 0.00793966 Calomide + 0.00793966 10-Formyltetrahydrofolate + 0.00793966 K+ + 0.00793966 Riboflavin + 0.0136784 dGTP + 0.00793966 Mg + 0.00793966 Spermidine + 0.270429 L-Isoleucine + 0.00793966 5-Methyltetrahydrofolate + 0.0136784 dCTP + 0.0131947 TTP + 0.00793966 Siroheme + 0.00180606 Bactoprenyl diphosphate + 0.00793966 Fe2+ + 0.00793966 fe3 + 0.00180606 tcam + 0.00793966 ACP + 0.00793966 2-Demethylmenaquinone 8 + 0.00793966 Menaquinone 8 + 0.00858713 phosphatidylethanolamine dioctadecanoyl + 0.00858713 Phosphatidylglycerol dioctadecanoyl + 0.00793966 Ubiquinone-8 + 0.00180606 Peptidoglycan polymer (n subunits) + 0.00180606 glycerol teichoic acid (n=45), linked, unsubstituted + 0.00180606 glycerol teichoic acid (n=45), linked, D-ala substituted + 0.00180606 glycerol teichoic acid (n=45), linked, glucose substituted + 0.00858713 Diisoheptadecanoylphosphatidylethanolamine + 0.00858713 Dianteisoheptadecanoylphosphatidylethanolamine + 0.00858713 Diisoheptadecanoylphosphatidylglycerol + 0.00858713 Dianteisoheptadecanoylphosphatidylglycerol + 0.00180606 Stearoyllipoteichoic acid (n=24), linked, unsubstituted + 0.00180606 Isoheptadecanoyllipoteichoic acid (n=24), linked, unsubstituted + 0.00180606 Anteisoheptadecanoyllipoteichoic acid (n=24), linked, unsubstituted + 0.00180606 Stearoyllipoteichoic acid (n=24), linked, glucose substituted + 0.00180606 Isoheptadecanoyllipoteichoic acid (n=24), linked, glucose substituted + 0.00180606 Anteisoheptadecanoyllipoteichoic acid (n=24), linked, glucose substituted + 0.00180606 Stearoyllipoteichoic acid (n=24), linked, N-acetyl-D-glucosamine + 0.00180606 Isoheptadecanoyllipoteichoic acid (n=24), linked, N-acetyl-D-glucosamine + 0.00180606 Anteisoheptadecanoyllipoteichoic acid (n=24), linked, N-acetyl-D-glucosamine + 0.00180606 Stearoyllipoteichoic acid (n=24), linked, D-alanine substituted + 0.00180606 Isoheptadecanoyllipoteichoic acid (n=24), linked, D-alanine substituted + 0.00180606 Anteisoheptadecanoyllipoteichoic acid (n=24), linked, D-alanine substituted + 0.00858713 Stearoylcardiolipin (B. subtilis) + 0.00858713 Isoheptadecanoylcardiolipin (B. subtilis) + 0.00858713 Anteisoheptadecanoylcardiolipin (B. subtilis) + Protein biosynthesis + DNA replication + RNA transcription => 45.354 H2O + 41.257 ADP + 41.2491 Phosphate + 0.184893 PPi + 0.00793966 Dimethylbenzimidazole + 0.00793966 Cobinamide + Biomass + 0.00793966 apo-ACP + 0.00722423 Peptidoglycan polymer (n-1 subunits)